One subsystem of AGORA2 Enterococcus faecium C68, a genome-scale metabolic model of Enterococcus faecium C68, version 2.01: 19 reactions and 2 genes.

1. isochorismate synthase, EC 5.4.99.6
   chorismate ⇌ Isochorismate  (cytosol)

2. 2 succinyl 6 hydroxy 2 4 cyclohexadiene 1 carboxylate synthase, EC 4.2.99.20, 2.2.1.9
   2-Oxoglutarate + proton + Isochorismate ⇌ 2-Succinyl-6-hydroxy-2,4-cyclohexadiene-1-carboxylate + Carbon dioxide + Pyruvate  (cytosol)

3. O-succinylbenzoate-CoA synthase, EC 4.2.1.-
   2-Succinyl-6-hydroxy-2,4-cyclohexadiene-1-carboxylate → Water + o-Succinylbenzoate  (cytosol)

4. o-succinylbenzoate-CoA ligase, EC 6.2.1.26
   ATP + Coenzyme A + o-Succinylbenzoate → AMP + Diphosphate + O-Succinylbenzoyl-CoA  (cytosol)

5. 1,4-dihydroxy-2-naphthoyl-CoA synthase
   proton + O-Succinylbenzoyl-CoA → 1,4-Dihydroxy-2-naphthoyl-CoA + Water  (cytosol)

6. 1,4-dihydroxy-2-naphthoyl-CoA hydrolase
   1,4-Dihydroxy-2-naphthoyl-CoA + Water → Coenzyme A + 1,4-Dihydroxy-2-naphthoate + proton  (cytosol)

7. 1,4-dihydroxy-2-naphthoate octaprenyltransferase
   1,4-Dihydroxy-2-naphthoate + all-trans-Octaprenyl diphosphate → 2-Demethylmenaquinone 8 + Carbon dioxide + proton + Diphosphate  (cytosol)
   Genes: 565664.3.1128.peg

8. S-adenosylmethione:2-demthylmenaquinone methyltransferase (menaquinone 8)
   2-Demethylmenaquinone 8 + S-Adenosyl-L-methionine ⇌ S-Adenosyl-L-homocysteine + proton + Menaquinone 8  (cytosol)

9. S-adenosylmethione,2-demthylmenaquinone methyltransferase (menaquinone 7)
   S-Adenosyl-L-homocysteine + Menaquinol 7 + Nicotinamide adenine dinucleotide phosphate → 2-Demethylmenaquinone 7 + S-Adenosyl-L-methionine + Nicotinamide adenine dinucleotide phosphate - reduced  (cytosol)

10. 1,4-dihydroxy-2-naphthoate polyprenyltransferase, EC 2.5.1.74
   2-Demethylmenaquinone 7 + Carbon dioxide + Nicotinamide adenine dinucleotide - reduced + Diphosphate → 1,4-Dihydroxy-2-naphthoate + all-trans-Heptaprenyl diphosphate + Nicotinamide adenine dinucleotide  (cytosol)

11. 1,4-dihydroxy-2-naphthoate octaprenyltransferase, EC 2.5.1.74
   1,4-Dihydroxy-2-naphthoate + proton + all-trans-Octaprenyl diphosphate → 2-Demethylmenaquinol 8 + Carbon dioxide + Diphosphate  (cytosol)

12. S-adenosylmethione:2-demthylmenaquinole methyltransferase (menaquinone 8), EC 2.1.1.163
   2-Demethylmenaquinol 8 + S-Adenosyl-L-methionine → S-Adenosyl-L-homocysteine + proton + Menaquinol 8  (cytosol)

13. 3-Dimethylubiquinonol 3-methyltransferase, EC 2.1.1.64
   2-Octaprenyl-3-methyl-5-hydroxy-6-methoxy-1,4-benzoquinol + S-Adenosyl-L-methionine → S-Adenosyl-L-homocysteine + proton + Ubiquinol-8  (cytosol)

14. 2-Octaprenyl-6-methoxy-benzoquinol methylase, EC 2.1.1.201
   2-Octaprenyl-6-methoxy-1,4-benzoquinol + S-Adenosyl-L-methionine → 2-Octaprenyl-3-methyl-6-methoxy- 1,4-benzoquinol + S-Adenosyl-L-homocysteine + proton  (cytosol)

15. 2-Octaprenyl-3-methyl-6-methoxy-1,4-benzoquinol hydroxylase (anaerobic), EC 1.14.13.-
   2-Octaprenyl-3-methyl-6-methoxy- 1,4-benzoquinol + 2 ATP + 3 Water + Nicotinamide adenine dinucleotide → 2-Octaprenyl-3-methyl-5-hydroxy-6-methoxy-1,4-benzoquinol + 2 ADP + 3 proton + Nicotinamide adenine dinucleotide - reduced + 2 hydrogenphosphate  (cytosol)

16. naphthoate synthase, EC 4.1.3.36
   O-Succinylbenzoyl-CoA → Coenzyme A + 1,4-Dihydroxy-2-naphthoate  (cytosol)

17. 2-octaprenyl-6-methoxyphenol hydroxylase (anaerobic), EC 1.14.13.-
   2-Octaprenyl-6-methoxyphenol + 2 ATP + 3 Water + Nicotinamide adenine dinucleotide → 2-Octaprenyl-6-methoxy-1,4-benzoquinol + 2 ADP + 3 proton + Nicotinamide adenine dinucleotide - reduced + 2 hydrogenphosphate  (cytosol)

18. Octaprenyl-hydroxybenzoate decarboxylase, EC 4.1.1.-
   3-Octaprenyl-4-hydroxybenzoate + proton → 2-Octaprenylphenol + Carbon dioxide  (cytosol)
   Genes: 565664.3.263_6.peg

19. 2-Octaprenylphenol hydroxylase (anaerobic)
   2-Octaprenylphenol + 2 ATP + 3 Water + Nicotinamide adenine dinucleotide → 2-Octaprenyl-6-hydroxyphenol + 2 ADP + 3 proton + Nicotinamide adenine dinucleotide - reduced + 2 hydrogenphosphate  (cytosol)

Genes: 565664.3.1128.peg, 565664.3.263_6.peg

Subsystem: Ubiquinone and other terpenoid-quinone biosynthesis